Beta-alanine metabolism in Streptococcus agalactiae CCUG 44186
Subsystem of AGORA2 Streptococcus agalactiae CCUG 44186, a genome-scale metabolic model of Streptococcus agalactiae CCUG 44186, version 2.01. It holds 5 reactions and 10 genes.

1. Aminobutyraldehyde Dehydrogenase, EC 1.2.1.-, 1.2.1.19, 1.2.1.3
   4-Aminobutanal + H2O + NAD+ -> 4-Aminobutanoate + 2 H+ + NADH  (cytosol)
   Genes: SAG0074_RS117280 or WP_000542446.1

2. beta-Alanyl-CoA cmmonia-lyase
   beta-Alanyl-CoA <-> H+ + Ammonium + acryloyl-CoA(4-)  (cytosol)
   Genes: SAG0074_RS119700 or WP_000164580.1

3. beta-Alanyl-N(pai)-methyl-L-histidine hydrolase
   Anserine + H2O <-> 3-Methylhistidine + beta-alanine  (cytosol)
   Genes: SAG0074_RS115580

4. N-(D-1-carboxyethyl)-beta-alanine:NAD+ oxidoreductase(beta-alanine-forming)
   beta-Alanopine + H2O + NAD+ <-> beta-alanine + H+ + NADH + Pyruvate  (cytosol)
   Genes: SAG0074_RS114570 or QOR44_RS08795 or QOR44_RS06445

5. N-Acetyl-beta-alanine amidohydrolase
   H2O + N-Acetyl-beta-alanine <-> Acetate + beta-alanine  (cytosol)
   Genes: SAG0074_RS112350 or WP_000170466.1

Genes: SAG0074_RS117280, WP_000542446.1, SAG0074_RS119700, WP_000164580.1, SAG0074_RS115580, SAG0074_RS114570, QOR44_RS08795, QOR44_RS06445, SAG0074_RS112350, WP_000170466.1